adenine and adenosine salvage I in an organism or community that the file does not name
Subsystem of Faecimonas_sp017886705_corn_gapFilled_adapted (ParkinsonLab/Chicken_microbiome), a genome-scale metabolic model of an organism or community that the file does not name. It holds 11 reactions and 2 genes.

1. Adenosine:phosphate alpha-D-ribosyltransferase (rxn01138_c0), EC 2.4.2.1
   Phosphate + Adenosine <-> Ribose 1-phosphate + Adenine  (cytosol)
   Genes: k141_213_29433_30143

2. Deoxyadenosine:orthophosphate ribosyltransferase (rxn01859_c0), EC 2.4.2.1
   Phosphate + Deoxyadenosine <-> Adenine + deoxyribose-1-phosphate  (cytosol)
   Genes: k141_213_29433_30143

3. Deoxyguanosine:orthophosphate ribosyltransferase (rxn01446_c0), EC 2.4.2.2, 2.4.2.4
   Phosphate + Deoxyguanosine <-> deoxyribose-1-phosphate + Guanine  (cytosol)
   Genes: k141_213_29433_30143 or k141_214_38400_39578

4. guanosine:phosphate alpha-D-ribosyltransferase (rxn01548_c0), EC 2.4.2.1
   Phosphate + Guanosine <-> Ribose 1-phosphate + Guanine  (cytosol)
   Genes: k141_213_29433_30143

5. inosine:phosphate alpha-D-ribosyltransferase (rxn01358_c0), EC 2.4.2.1
   Phosphate + Inosine <-> Ribose 1-phosphate + HYXN  (cytosol)
   Genes: k141_213_29433_30143

6. Deoxyinosine:orthophosphate ribosyltransferase (rxn01985_c0), EC 2.4.2.2, 2.4.2.4
   Phosphate + Deoxyinosine <-> deoxyribose-1-phosphate + HYXN  (cytosol)
   Genes: k141_213_29433_30143 or k141_214_38400_39578

7. deoxyuridine:orthophosphate 2-deoxy-D-ribosyltransferase (rxn01799_c0), EC 2.4.2.2, 2.4.2.4
   Phosphate + Deoxyuridine <-> Uracil + deoxyribose-1-phosphate  (cytosol)
   Genes: k141_213_29433_30143 or k141_214_38400_39578

8. purine-nucleoside:phosphate ribosyltransferase (rxn01684_c0), EC 2.4.2.1
   Phosphate + Nebularine <-> Ribose 1-phosphate + Purine  (cytosol)
   Genes: k141_213_29433_30143

9. N-Ribosylnicotinamide:orthophosphate ribosyltransferase (rxn01646_c0), EC 2.4.2.1
   Phosphate + N-Ribosylnicotinamide -> H+ + Ribose 1-phosphate + Nicotinamide  (cytosol)
   Genes: k141_213_29433_30143

10. Nicotinate D-ribonucleoside:orthophosphate ribosyltransferase (rxn01647_c0), EC 2.4.2.1
   Phosphate + Nicotinate D-ribonucleoside -> H+ + Ribose 1-phosphate + Niacin  (cytosol)
   Genes: k141_213_29433_30143

11. Xanthosine:orthophosphate ribosyltransferase (rxn01649_c0), EC 2.4.2.1
   Phosphate + Xanthosine -> Ribose 1-phosphate + XAN  (cytosol)
   Genes: k141_213_29433_30143